One subsystem of Lactobacillus plantarum strain O2T60C (Tjmoutinho/Lactobacillus), a genome-scale metabolic model of Lactiplantibacillus plantarum: 4 reactions and 5 genes.
The model file names no subsystems; reactions are grouped by the subsystem or pathway that their identifiers have in BiGG, VMH, KEGG or MetaCyc, so a group may be only a fragment of its pathway.

1. 1D-myo-Inositol 3-phosphate phosphohydrolase, EC 3.1.3.25
   H2O + Inositol 3-phosphate -> Phosphate + L-Inositol  (cytosol)
   Genes: 1590_._479_._peg_._701

2. myo-Inositol:NAD+ 2-oxidoreductase, EC 1.1.1.18
   NAD + L-Inositol <-> NADH + H+ + 2-Inosose  (cytosol)
   Genes: 1590_._479_._peg_._1874

3. ATP:streptomycin 6-phosphotransferase, EC 2.7.1.72
   ATP + Streptomycin <-> ADP + Streptomycin 6-phosphate  (cytosol)
   Genes: 1590_._479_._peg_._2132 or 1590_._479_._peg_._824

4. ATP:D-glucose 6-phosphotransferase, EC 2.7.1.1, 2.7.1.2
   ATP + D-Glucose <-> ADP + H+ + D-glucose-6-phosphate  (cytosol)
   Genes: 1590_._479_._peg_._1663

Subsystem: Streptomycin biosynthesis